Nitrogen metabolism in Limosilactobacillus reuteri
Subsystem of Lreu_draft_2 (Lactobacillus_reuteri_MM41A_GEM), a genome-scale metabolic model of Limosilactobacillus reuteri. It holds 5 reactions and 9 genes.
The model file names no subsystems; reactions are grouped by the subsystem or pathway that their identifiers have in BiGG, VMH, KEGG or MetaCyc, so a group may be only a fragment of its pathway.

1. Allantoinase, EC 3.5.2.5
   Allantoin + H2O → Allantoate + H+  (cytosol)
   Genes: MBLCLPDI_00130
   Rhea 30819, 30820; MetaNetX MNXR95769

2. Carbamate kinase, EC 2.7.2.2
   ATP + CO2 + Ammonium ⇌ ADP + Carbamoyl phosphate + 2 H+  (cytosol)
   Genes: LLMG_RS11580_missing or MBLCLPDI_00469
   Rhea 10152, 10153; KEGG R00150; MetaNetX MNXR96482

3. NADH:flavorubredoxin oxidoreductase, EC 1.7.1.14
   H+ + NADH + 2 Nitric oxide → H2O + Nitrous oxide + NAD+  (cytosol)
   Genes: MBLCLPDI_00072 and b2710_missing
   Rhea 29607, 29608; KEGG R02492; MetaNetX MNXR101954

4. nitrate reductase NADH
   H+ + NADH + Nitrate → H2O + NAD+ + Nitrite  (cytosol)
   Genes: MBLCLPDI_01103 and MBLCLPDI_01102 and MBLCLPDI_01101 and MBLCLPDI_01100

5. nitrate reductase NADPH
   H+ + NADPH + Nitrate → H2O + NADP+ + Nitrite  (cytosol)
   Genes: MBLCLPDI_01103 and MBLCLPDI_01102 and MBLCLPDI_01101 and MBLCLPDI_01100

Genes: MBLCLPDI_00130, LLMG_RS11580_missing, MBLCLPDI_00469, MBLCLPDI_00072, b2710_missing, MBLCLPDI_01103, MBLCLPDI_01102, MBLCLPDI_01101, MBLCLPDI_01100